One subsystem of AGORA2 Streptococcus agalactiae LADL 05 108a, a genome-scale metabolic model of Streptococcus agalactiae LADL 05 108a, version 2.01: 133 reactions and 40 genes.

1. 14-methyl-hexa-decanoyl-ACP[acyl-carrier-protein] transferase, EC 2.3.1.180
   14-methyl-hexa-decanoyl-ACP + CoA <-> acyl carrier protein + fa12coa,Anteiso-C17:0 CoA Anteisoheptadecanoyl-CoA  (cytosol)
   Genes: QZ37_RS00540 or WP_001044785.1

2. 2-methylbutanoyl-CoA[acyl-carrier-protein] transferase, EC 2.3.1.180
   2-methylbutanoyl-CoA(4-) + acyl carrier protein <-> 2-methylbutanoyl-ACP,2-methylbutyryl-ACP + CoA  (cytosol)
   Genes: WP_001044785.1 or QZ37_RS00540

3. 12-methyl-tetra-decanoyl-ACP[acyl-carrier-protein] transferase, EC 2.3.1.180
   12-methyl-tetra-decanoyl-ACP + CoA <-> acyl carrier protein + fa4coa,Anteiso-C15:0 CoA Anteisopentadecanoyl-CoA  (cytosol)
   Genes: QZ37_RS00540 or WP_001044785.1

4. 2-methylpropionyl-CoA[acyl-carrier-protein] transferase, EC 2.3.1.180
   acyl carrier protein + isobutyryl-CoA(4-) <-> 2-methylpropionyl-ACP,isobutyryl-ACP + CoA  (cytosol)
   Genes: WP_001044785.1 or QZ37_RS00540

5. 14-methyl-pentadecanoyl-ACP[acyl-carrier-protein] transferase, EC 2.3.1.180
   14-methyl-pentadecanoyl-ACP + CoA <-> acyl carrier protein + fa6coa,Iso-C16:0 CoA Isohexadecanoyl-CoA  (cytosol)
   Genes: QZ37_RS00540 or WP_001044785.1

6. 15-methyl-hexa-decanoyl-ACP[acyl-carrier-protein] transferase, EC 2.3.1.180
   15-methyl-hexa-decanoyl-ACP + CoA <-> acyl carrier protein + fa11coa, Iso-C17:0 CoA Isoheptadecanoyl-CoA  (cytosol)
   Genes: QZ37_RS00540 or WP_001044785.1

7. 13-methyl-tetra-decanoyl-ACP[acyl-carrier-protein] transferase, EC 2.3.1.180
   13-methyl-tetra-decanoyl-ACP + CoA <-> acyl carrier protein + fa3coa,Iso-C15:0 CoA Isopentadecanoyl-CoA  (cytosol)
   Genes: QZ37_RS00540 or WP_001044785.1

8. 12-methyl-tridecanoyl-ACP[acyl-carrier-protein] transferase, EC 2.3.1.180
   12-methyl-tridecanoyl-ACP + CoA <-> acyl carrier protein + fa1coa,Iso-C14:0 CoA Isotetradecanoyl-CoA  (cytosol)
   Genes: WP_001044785.1 or QZ37_RS00540

9. 3-methylbutanoyl-CoA[acyl-carrier-protein] transferase, EC 2.3.1.180
   acyl carrier protein + Isovaleryl-CoA <-> 3-methylbutanoyl-ACP,isovaleryl-ACP + CoA  (cytosol)
   Genes: WP_001044785.1 or QZ37_RS00540

10. hexadecanoyl-ACP[acyl-carrier-protein] transferase, EC 2.3.1.180
   CoA + Palmitoyl-ACP (n-C16:0ACP) <-> acyl carrier protein + Palmitoyl-CoA (n-C16:0CoA)  (cytosol)
   Genes: QZ37_RS00540 or WP_001044785.1

11. stearyl-ACP[acyl-carrier-protein] transferase, EC 2.3.1.180
   CoA + Octadecanoyl-ACP (n-C18:0ACP) <-> acyl carrier protein + Stearoyl-CoA (n-C18:0CoA)  (cytosol)
   Genes: WP_001044785.1 or QZ37_RS00540

12. tetradecanoyl-ACP[acyl-carrier-protein] transferase, EC 2.3.1.180
   CoA + Myristoyl-ACP (n-C14:0ACP) <-> acyl carrier protein + Tetradecanoyl-CoA (n-C14:0CoA)  (cytosol)
   Genes: WP_001044785.1 or QZ37_RS00540

13. myristoyl-1-acylglycerol-3-phosphate O-acyltransferase, EC 2.3.1.51
   1-tetradecanoyl-sn-glycerol 3-phosphate + Tetradecanoyl-CoA (n-C14:0CoA) -> CoA + 1,2-ditetradecanoyl-sn-glycerol 3-phosphate  (cytosol)
   Genes: QZ37_RS03425 or WP_000500212.1

14. CDP-diacylglycerol synthetase (n-C14:0), EC 2.7.7.41
   CTP + H+ + 1,2-ditetradecanoyl-sn-glycerol 3-phosphate -> CDP-1,2-ditetradecanoylglycerol + Diphosphate  (cytosol)
   Genes: QOR44_RS09075 [WP_000664686.1] or QZ37_RS08060

15. Phosphatidylglycerol synthase (n-C14:0), EC 2.7.8.5
   CDP-1,2-ditetradecanoylglycerol + Glycerol 3-phosphate -> CMP + H+ + Phosphatidylglycerophosphate (ditetradecanoyl, n-C14:0)  (cytosol)
   Genes: QZ37_RS08925 or WP_000239227.1

16. phosphatidylglycerol phosphate phosphatase (n-C14:0), EC 3.1.3.27
   H2O + Phosphatidylglycerophosphate (ditetradecanoyl, n-C14:0) -> Phosphatidylglycerol (ditetradecanoyl, n-C14:0) + phosphate  (cytosol)
   Genes: QZ37_RS07315

17. myristoyl-cardiolipin synthase, EC 2.7.8.-
   2 Phosphatidylglycerol (ditetradecanoyl, n-C14:0) <-> cardiolipin (tetratetradecanoyl, n-C14:0) + Glycerol  (cytosol)
   Genes: QZ37_RS04550

18. palmitoyl-cardiolipin synthase, EC 2.7.8.-
   2 Phosphatidylglycerol (dihexadecanoyl, n-C16:0) <-> cardiolipin (tetrahexadecanoyl, n-C16:0) + Glycerol  (cytosol)
   Genes: QZ37_RS04550

19. stearoyl-cardiolipin synthase, EC 2.7.8.-
   2 Phosphatidylglycerol (dioctadecanoyl, n-C18:0) <-> cardiolipin (tetraoctadecanoyl, n-C18:0) + Glycerol  (cytosol)
   Genes: QZ37_RS04550

20. anteisopentadecanoyl-cardiolipin synthase, EC 2.7.8.-
   2 Phosphatidylglycerol (12-methyl-tetradecanoyl, anteiso-C15) <-> cardiolipin (12-methyl-tetradecanoyl, anteiso-C15) + Glycerol  (cytosol)
   Genes: QZ37_RS04550

21. anteisoheptadecanoyl-cardiolipin synthase, EC 2.7.8.-
   2 Phosphatidylglycerol (14-methyl-hexadecanoyl, anteiso-C17) <-> cardiolipin (14-methyl-hexadecanoyl, anteiso-C17) + Glycerol  (cytosol)
   Genes: QZ37_RS04550

22. isotetradecanoyl-cardiolipin synthase, EC 2.7.8.-
   2 Phosphatidylglycerol (12-methyltridecanoyl, iso-C14) <-> cardiolipin (12-methyl-tridecanoyl, iso-C14) + Glycerol  (cytosol)
   Genes: QZ37_RS04550

23. isopentadecanoyl-cardiolipin synthase, EC 2.7.8.-
   2 Phosphatidylglycerol (13-methyltetradecanoyl, iso-C15) <-> cardiolipin (13-methyl-tetradecanoyl, iso-C15) + Glycerol  (cytosol)
   Genes: QZ37_RS04550

24. isohexadecanoyl-cardiolipin synthase, EC 2.7.8.-
   2 Phosphatidylglycerol (14-methylpentadecanoyl, iso-C16) <-> cardiolipin (14-methyl-pentadecanoyl, iso-C16) + Glycerol  (cytosol)
   Genes: QZ37_RS04550

25. isoheptadecanoyl-cardiolipin synthase, EC 2.7.8.-
   2 Phosphatidylglycerol (15-methyl-hexadecanoyl, iso-C17) <-> cardiolipin (15-methyl-hexadecanoyl, iso-C17) + Glycerol  (cytosol)
   Genes: QZ37_RS04550

26. Glycerol dehydrogenase, EC 1.1.1.6
   Glycerol + NAD+ -> glycerone + H+ + NADH  (cytosol)
   Genes: (QZ37_RS08490 or WP_000210841.1) or (WP_000210841.1 or QZ37_RS08490)

27. Glycerol Kinase, EC 2.7.1.30
   ATP + Glycerol -> ADP + Glycerol 3-phosphate + H+  (cytosol)

28. glycerol-3-phosphate acyltransferase (C12:0), EC 2.3.1.15
   Dodecanoyl-ACP (n-C12:0ACP) + Glycerol 3-phosphate -> 1-acyl-sn-glycerol 3-phosphate(2-) + acyl carrier protein  (cytosol)
   Genes: WP_001884057.1 or (QZ37_RS00950 and QZ37_RS05085)

29. 1-tetradecanoyl-sn-glycerol 3-phosphate O-acyltransferase (n-C12:0), EC 2.3.1.51
   1-acyl-sn-glycerol 3-phosphate(2-) + Dodecanoyl-ACP (n-C12:0ACP) -> acyl carrier protein + 1,2-didodecanoyl-sn-glycerol 3-phosphate  (cytosol)
   Genes: WP_000500212.1 or QZ37_RS03425

30. CDP-diacylglycerol synthetase (n-C12:0), EC 2.7.7.41
   CTP + H+ + 1,2-didodecanoyl-sn-glycerol 3-phosphate -> CDP-1,2-didodecanoylglycerol + Diphosphate  (cytosol)
   Genes: QOR44_RS09075 [WP_000664686.1] or QZ37_RS08060

31. Phosphatidylglycerol synthase (n-C12:0), EC 2.7.8.5
   CDP-1,2-didodecanoylglycerol + Glycerol 3-phosphate -> CMP + H+ + Phosphatidylglycerophosphate (didodecanoyl, n-C12:0)  (cytosol)
   Genes: WP_000239227.1 or QZ37_RS08925

32. phosphatidylglycerol phosphate phosphatase (n-C14:0), EC 3.1.3.27
   H2O + Phosphatidylglycerophosphate (didodecanoyl, n-C12:0) -> Phosphatidylglycerol (didodecanoyl, n-C12:0) + phosphate  (cytosol)
   Genes: QZ37_RS07315

33. glycerol-3-phosphate acyltransferase (C14:0), EC 2.3.1.15
   Glycerol 3-phosphate + Myristoyl-ACP (n-C14:0ACP) -> 1-tetradecanoyl-sn-glycerol 3-phosphate + acyl carrier protein  (cytosol)
   Genes: WP_001884057.1 or (QZ37_RS05085 and QZ37_RS00950)

34. 1-tetradecanoyl-sn-glycerol 3-phosphate O-acyltransferase (n-C14:0), EC 2.3.1.51
   1-tetradecanoyl-sn-glycerol 3-phosphate + Myristoyl-ACP (n-C14:0ACP) -> acyl carrier protein + 1,2-ditetradecanoyl-sn-glycerol 3-phosphate  (cytosol)
   Genes: WP_000500212.1 or QZ37_RS03425

35. glycerol-3-phosphate acyltransferase (C14:1), EC 2.3.1.15
   Glycerol 3-phosphate + cis-tetradec-7-enoyl-[acyl-carrier protein] (n-C14:1) -> 1-tetradec-7-enoyl-sn-glycerol 3-phosphate + acyl carrier protein  (cytosol)
   Genes: WP_001884057.1 or (QZ37_RS05085 and QZ37_RS00950)

36. 1-tetradec-7-enoyl-sn-glycerol 3-phosphate O-acyltransferase (n-C14:1), EC 2.3.1.51
   1-tetradec-7-enoyl-sn-glycerol 3-phosphate + cis-tetradec-7-enoyl-[acyl-carrier protein] (n-C14:1) -> acyl carrier protein + 1,2-ditetradec-7-enoyl-sn-glycerol 3-phosphate  (cytosol)
   Genes: QZ37_RS03425 or WP_000500212.1

37. CDP-diacylglycerol synthetase (n-C14:1), EC 2.7.7.41
   CTP + H+ + 1,2-ditetradec-7-enoyl-sn-glycerol 3-phosphate -> CDP-1,2-ditetradec-7-enoylglycerol + Diphosphate  (cytosol)
   Genes: QZ37_RS08060 or QOR44_RS09075 [WP_000664686.1]

38. Phosphatidylglycerol synthase (n-C14:1), EC 2.7.8.5
   CDP-1,2-ditetradec-7-enoylglycerol + Glycerol 3-phosphate -> CMP + H+ + Phosphatidylglycerophosphate (ditetradec-7-enoyl, n-C14:1)  (cytosol)
   Genes: QZ37_RS08925 or WP_000239227.1

39. phosphatidylglycerol phosphate phosphatase (n-C14:1), EC 3.1.3.27
   H2O + Phosphatidylglycerophosphate (ditetradec-7-enoyl, n-C14:1) -> Phosphatidylglycerol (ditetradec-7-enoyl, n-C14:1) + phosphate  (cytosol)
   Genes: QZ37_RS07315

40. glycerol-3-phosphate acyltransferase (C16:0), EC 2.3.1.15
   Glycerol 3-phosphate + Palmitoyl-ACP (n-C16:0ACP) -> 1-hexadecanoyl-sn-glycerol 3-phosphate + acyl carrier protein  (cytosol)
   Genes: WP_001884057.1 or (QZ37_RS00950 and QZ37_RS05085)

41. palmitoyl-1-acylglycerol-3-phosphate O-acyltransferase, EC 2.3.1.51
   1-hexadecanoyl-sn-glycerol 3-phosphate + Palmitoyl-CoA (n-C16:0CoA) -> CoA + 1,2-dihexadecanoyl-sn-glycerol 3-phosphate  (cytosol)
   Genes: WP_000500212.1 or QZ37_RS03425

42. CDP-diacylglycerol synthetase (n-C16:0), EC 2.7.7.41
   CTP + H+ + 1,2-dihexadecanoyl-sn-glycerol 3-phosphate -> CDP-1,2-dihexadecanoylglycerol + Diphosphate  (cytosol)
   Genes: QOR44_RS09075 [WP_000664686.1] or QZ37_RS08060

43. Phosphatidylglycerol synthase (n-C16:0), EC 2.7.8.5
   CDP-1,2-dihexadecanoylglycerol + Glycerol 3-phosphate -> CMP + H+ + Phosphatidylglycerophosphate (dihexadecanoyl, n-C16:0)  (cytosol)
   Genes: QZ37_RS08925 or WP_000239227.1

44. phosphatidylglycerol phosphate phosphatase (n-C16:0), EC 3.1.3.27
   H2O + Phosphatidylglycerophosphate (dihexadecanoyl, n-C16:0) -> Phosphatidylglycerol (dihexadecanoyl, n-C16:0) + phosphate  (cytosol)
   Genes: QZ37_RS07315

45. 1-hexadecanoyl-sn-glycerol 3-phosphate O-acyltransferase (n-C16:0), EC 2.3.1.51
   1-hexadecanoyl-sn-glycerol 3-phosphate + Palmitoyl-ACP (n-C16:0ACP) -> acyl carrier protein + 1,2-dihexadecanoyl-sn-glycerol 3-phosphate  (cytosol)
   Genes: WP_000500212.1 or QZ37_RS03425

46. glycerol-3-phosphate acyltransferase (C16:1), EC 2.3.1.15
   Glycerol 3-phosphate + cis-hexadec-9-enoyl-[acyl-carrier protein] (n-C16:1) -> 1-hexadec-9-enoyl-sn-glycerol 3-phosphate + acyl carrier protein  (cytosol)
   Genes: WP_001884057.1 or (QZ37_RS00950 and QZ37_RS05085)

47. 1-hexadec-7-enoyl-sn-glycerol 3-phosphate O-acyltransferase (n-C16:1), EC 2.3.1.51
   1-hexadec-9-enoyl-sn-glycerol 3-phosphate + cis-hexadec-9-enoyl-[acyl-carrier protein] (n-C16:1) -> acyl carrier protein + 1,2-dihexadec-9-enoyl-sn-glycerol 3-phosphate  (cytosol)
   Genes: WP_000500212.1 or QZ37_RS03425

48. CDP-diacylglycerol synthetase (n-C16:1), EC 2.7.7.41
   CTP + H+ + 1,2-dihexadec-9-enoyl-sn-glycerol 3-phosphate -> CDP-1,2-dihexadec-9-enoylglycerol + Diphosphate  (cytosol)
   Genes: QZ37_RS08060 or QOR44_RS09075 [WP_000664686.1]

49. Phosphatidylglycerol synthase (n-C16:1), EC 2.7.8.5
   CDP-1,2-dihexadec-9-enoylglycerol + Glycerol 3-phosphate -> CMP + H+ + Phosphatidylglycerophosphate (dihexadec-9-enoyl, n-C16:1)  (cytosol)
   Genes: QZ37_RS08925 or WP_000239227.1

50. phosphatidylglycerol phosphate phosphatase (n-C16:1), EC 3.1.3.27
   H2O + Phosphatidylglycerophosphate (dihexadec-9-enoyl, n-C16:1) -> Phosphatidylglycerol (dihexadec-9-enoyl, n-C16:1) + phosphate  (cytosol)
   Genes: QZ37_RS07315

51. glycerol-3-phosphate acyltransferase (C18:0), EC 2.3.1.15
   Glycerol 3-phosphate + Octadecanoyl-ACP (n-C18:0ACP) -> 1-octadecanoyl-sn-glycerol 3-phosphate + acyl carrier protein  (cytosol)
   Genes: WP_001884057.1 or (QZ37_RS05085 and QZ37_RS00950)

52. stearoyl-1-acylglycerol-3-phosphate O-acyltransferase, EC 2.3.1.51
   1-octadecanoyl-sn-glycerol 3-phosphate + Stearoyl-CoA (n-C18:0CoA) -> CoA + 1,2-dioctadecanoyl-sn-glycerol 3-phosphate  (cytosol)
   Genes: QZ37_RS03425 or WP_000500212.1

53. CDP-diacylglycerol synthetase (n-C18:0), EC 2.7.7.41
   CTP + H+ + 1,2-dioctadecanoyl-sn-glycerol 3-phosphate -> CDP-1,2-dioctadecanoylglycerol + Diphosphate  (cytosol)
   Genes: QZ37_RS08060 or QOR44_RS09075 [WP_000664686.1]

54. Phosphatidylglycerol synthase (n-C18:0), EC 2.7.8.5
   CDP-1,2-dioctadecanoylglycerol + Glycerol 3-phosphate -> CMP + H+ + Phosphatidylglycerophosphate (dioctadecanoyl, n-C18:0)  (cytosol)
   Genes: QZ37_RS08925 or WP_000239227.1

55. phosphatidylglycerol phosphate phosphatase (n-C18:0), EC 3.1.3.27
   H2O + Phosphatidylglycerophosphate (dioctadecanoyl, n-C18:0) -> Phosphatidylglycerol (dioctadecanoyl, n-C18:0) + phosphate  (cytosol)
   Genes: QZ37_RS07315

56. Phosphatidylserine syntase (n-C18:0), EC 2.7.8.8
   CDP-1,2-dioctadecanoylglycerol + L-serine -> CMP + H+ + phosphatidylserine (dioctadecanoyl, n-C18:0)  (cytosol)

57. Phosphatidylserine decarboxylase (n-C18:0), EC 4.1.1.65
   H+ + phosphatidylserine (dioctadecanoyl, n-C18:0) -> CO2 + phosphatidylethanolamine (dioctadecanoyl, n-C18:0)  (cytosol)

58. Phosphatidate phosphatase (n-C18:0), EC 3.1.3.4
   H2O + 1,2-dioctadecanoyl-sn-glycerol 3-phosphate -> 1,2-Diacyl-sn-glycerol (dioctadecanoyl, n-C18:0) + phosphate  (cytosol)

59. diacylglycerol kinase (n-C18:0), EC 2.7.1.107
   1,2-Diacyl-sn-glycerol (dioctadecanoyl, n-C18:0) + ATP -> ADP + H+ + 1,2-dioctadecanoyl-sn-glycerol 3-phosphate  (cytosol)
   Genes: QZ37_RS06355 or WP_000833756.1 or WP_000744287.1

60. 1-octadecanoyl-sn-glycerol 3-phosphate O-acyltransferase (n-C18:0), EC 2.3.1.51
   1-octadecanoyl-sn-glycerol 3-phosphate + Octadecanoyl-ACP (n-C18:0ACP) -> acyl carrier protein + 1,2-dioctadecanoyl-sn-glycerol 3-phosphate  (cytosol)
   Genes: QZ37_RS03425 or WP_000500212.1

61. glycerol-3-phosphate acyltransferase (C18:1), EC 2.3.1.15
   Glycerol 3-phosphate + cis-octadec-11-enoyl-[acyl-carrier protein] (n-C18:1) -> 1-octadec-11-enoyl-sn-glycerol 3-phosphate + acyl carrier protein  (cytosol)
   Genes: WP_001884057.1 or (QZ37_RS00950 and QZ37_RS05085)

62. 1-octadec-7-enoyl-sn-glycerol 3-phosphate O-acyltransferase (n-C18:1), EC 2.3.1.51
   1-octadec-11-enoyl-sn-glycerol 3-phosphate + cis-octadec-11-enoyl-[acyl-carrier protein] (n-C18:1) -> acyl carrier protein + 1,2-dioctadec-11-enoyl-sn-glycerol 3-phosphate  (cytosol)
   Genes: QZ37_RS03425 or WP_000500212.1

63. CDP-diacylglycerol synthetase (n-C18:1), EC 2.7.7.41
   CTP + H+ + 1,2-dioctadec-11-enoyl-sn-glycerol 3-phosphate -> CDP-1,2-dioctadec-11-enoylglycerol + Diphosphate  (cytosol)
   Genes: QOR44_RS09075 [WP_000664686.1] or QZ37_RS08060

64. Phosphatidylglycerol synthase (n-C18:1), EC 2.7.8.5
   CDP-1,2-dioctadec-11-enoylglycerol + Glycerol 3-phosphate -> CMP + H+ + Phosphatidylglycerophosphate (dioctadec-11-enoyl, n-C18:1)  (cytosol)
   Genes: WP_000239227.1 or QZ37_RS08925

65. phosphatidylglycerol phosphate phosphatase (n-C18:1), EC 3.1.3.27
   H2O + Phosphatidylglycerophosphate (dioctadec-11-enoyl, n-C18:1) -> Phosphatidylglycerol (dioctadec-11-enoyl, n-C18:1) + phosphate  (cytosol)
   Genes: QZ37_RS07315

66. anteisopentadecanoyl-glycerol-3-phosphate O-acyltransferase, EC 2.3.1.15
   fa4coa,Anteiso-C15:0 CoA Anteisopentadecanoyl-CoA + Glycerol 3-phosphate + H+ -> 1-anteisopentadecanoyl-sn-glycerol 3-phosphate (12-methyl-tetradecanoyl, anteiso-C15) + CoA  (cytosol)
   Genes: WP_001884057.1 or (QZ37_RS00950 and QZ37_RS05085)

67. anteisopentadecanoyl-1-acylglycerol-3-phosphate O-acyltransferase, EC 2.3.1.51
   1-anteisopentadecanoyl-sn-glycerol 3-phosphate (12-methyl-tetradecanoyl, anteiso-C15) + fa4coa,Anteiso-C15:0 CoA Anteisopentadecanoyl-CoA -> CoA + H+ + 1,2-dianteisopentadecanoyl-sn-glycerol 3-phosphate (12-methyl-tetradecanoyl, anteiso-C15)  (cytosol)
   Genes: WP_000500212.1 or QZ37_RS03425

68. anteisopentadecanoyl-phosphatidate cytidylyltransferase, EC 2.7.7.41
   CTP + H+ + 1,2-dianteisopentadecanoyl-sn-glycerol 3-phosphate (12-methyl-tetradecanoyl, anteiso-C15) -> CDP-1,2-dianteisopentadecanoylglycerol (12-methyl-tetradecanoyl, anteiso-C15) + Diphosphate  (cytosol)
   Genes: QZ37_RS08060 or QOR44_RS09075 [WP_000664686.1]

69. anteisopentadecanoyl-CDPdiacylglycerolsn-glycerol-3-phosphate 3-phosphatidyltransferase, EC 2.7.8.5
   CDP-1,2-dianteisopentadecanoylglycerol (12-methyl-tetradecanoyl, anteiso-C15) + Glycerol 3-phosphate -> CMP + H+ + Phosphatidylglycerophosphate (12-methyl-tetradecanoyl, anteiso-C15)  (cytosol)
   Genes: WP_000239227.1 or QZ37_RS08925

70. anteisopentadecanoyl-Phosphatidylglycerophosphate phosphohydrolase, EC 3.1.3.27
   H2O + Phosphatidylglycerophosphate (12-methyl-tetradecanoyl, anteiso-C15) -> Phosphatidylglycerol (12-methyl-tetradecanoyl, anteiso-C15) + phosphate  (cytosol)
   Genes: QZ37_RS07315

71. anteisoheptadecanoyl-glycerol-3-phosphate O-acyltransferase, EC 2.3.1.15
   fa12coa,Anteiso-C17:0 CoA Anteisoheptadecanoyl-CoA + Glycerol 3-phosphate -> 1-anteisoheptadecanoyl-sn-glycerol 3-phosphate (14-methyl-hexadecanoyl, anteiso-C17) + CoA  (cytosol)
   Genes: WP_001884057.1 or (QZ37_RS00950 and QZ37_RS05085)

72. anteisoheptadecanoyl-1-acylglycerol-3-phosphate O-acyltransferase, EC 2.3.1.51
   1-anteisoheptadecanoyl-sn-glycerol 3-phosphate (14-methyl-hexadecanoyl, anteiso-C17) + fa12coa,Anteiso-C17:0 CoA Anteisoheptadecanoyl-CoA -> CoA + 1,2-dianteisoheptadecanoyl-sn-glycerol 3-phosphate (14-methyl-hexadecanoyl, anteiso-C17)  (cytosol)
   Genes: QZ37_RS03425 or WP_000500212.1

73. anteisoheptadecanoyl-phosphatidate cytidylyltransferase, EC 2.7.7.41
   CTP + H+ + 1,2-dianteisoheptadecanoyl-sn-glycerol 3-phosphate (14-methyl-hexadecanoyl, anteiso-C17) -> CDP-1,2-dianteisoheptadecanoylglycerol (14-methyl-hexadecanoyl, anteiso-C17) + Diphosphate  (cytosol)
   Genes: QZ37_RS08060 or QOR44_RS09075 [WP_000664686.1]

74. anteisoheptadecanoyl-CDPdiacylglycerolsn-glycerol-3-phosphate 3-phosphatidyltransferase, EC 2.7.8.5
   CDP-1,2-dianteisoheptadecanoylglycerol (14-methyl-hexadecanoyl, anteiso-C17) + Glycerol 3-phosphate -> CMP + H+ + Phosphatidylglycerophosphate (14-methyl-hexadecanoyl, anteiso-C17)  (cytosol)
   Genes: QZ37_RS08925 or WP_000239227.1

75. anteisoheptadecanoyl-Phosphatidylglycerophosphate phosphohydrolase, EC 3.1.3.27
   H2O + Phosphatidylglycerophosphate (14-methyl-hexadecanoyl, anteiso-C17) -> Phosphatidylglycerol (14-methyl-hexadecanoyl, anteiso-C17) + phosphate  (cytosol)
   Genes: QZ37_RS07315

76. anteisoheptadecanoyl-CDPdiacylglycerol-serine O-phosphatidyltransferase, EC 2.7.8.8
   CDP-1,2-dianteisoheptadecanoylglycerol (14-methyl-hexadecanoyl, anteiso-C17) + L-serine -> CMP + H+ + Phosphatidylserine (14-methyl-hexadecanoyl, anteiso-C17)  (cytosol)

77. anteisoheptadecanoyl-phosphatidylserine decarboxylase, EC 4.1.1.65
   H+ + Phosphatidylserine (14-methyl-hexadecanoyl, anteiso-C17) -> CO2 + Phosphatidylethanolamine (14-methyl-hexadecanoyl, anteiso-C17)  (cytosol)

78. anteisoheptadecanoyl-phosphatidic acid phosphatase, EC 3.1.3.4
   H2O + 1,2-dianteisoheptadecanoyl-sn-glycerol 3-phosphate (14-methyl-hexadecanoyl, anteiso-C17) -> 1,2-Dianteisoheptadecanoyl-sn-glycerol + phosphate  (cytosol)

79. anteisoheptadecanoyl-UDP-glucosyltransferase (monoglucosyl)
   1,2-Dianteisoheptadecanoyl-sn-glycerol + UDPglucose <-> H+ + Monoglucosyl-1,2 dianteisoheptadecanoylglycerol + UDP  (cytosol)

80. anteisoheptadecanoyl-UDP-glucosyltransferase (diglucosyl)
   Monoglucosyl-1,2 dianteisoheptadecanoylglycerol + UDPglucose <-> Diglucosyl-1,2 dianteisoheptadecanoylglycerol + H+ + UDP  (cytosol)

81. anteisoheptadecanoyl-Diacylglycerol kinase, EC 2.7.1.107
   1,2-Dianteisoheptadecanoyl-sn-glycerol + ATP -> ADP + H+ + 1,2-dianteisoheptadecanoyl-sn-glycerol 3-phosphate (14-methyl-hexadecanoyl, anteiso-C17)  (cytosol)
   Genes: WP_000744287.1 or WP_000833756.1 or QZ37_RS06355

82. isotetradecanoyl-glycerol-3-phosphate O-acyltransferase, EC 2.3.1.15
   Glycerol 3-phosphate + H+ + fa1coa,Iso-C14:0 CoA Isotetradecanoyl-CoA -> 1-isotetradecanoyl-sn-glycerol 3-phosphate (12-methyl-tridecanoyl, iso-C14) + CoA  (cytosol)
   Genes: WP_001884057.1 or (QZ37_RS05085 and QZ37_RS00950)

83. isotetradecanoyl-1-acylglycerol-3-phosphate O-acyltransferase, EC 2.3.1.51
   1-isotetradecanoyl-sn-glycerol 3-phosphate (12-methyl-tridecanoyl, iso-C14) + fa1coa,Iso-C14:0 CoA Isotetradecanoyl-CoA -> CoA + H+ + 1,2-diisotetradecanoyl-sn-glycerol 3-phosphate (12-methyl-tridecanoyl, iso-C14)  (cytosol)
   Genes: WP_000500212.1 or QZ37_RS03425

84. isotetradecanoyl-phosphatidate cytidylyltransferase, EC 2.7.7.41
   CTP + H+ + 1,2-diisotetradecanoyl-sn-glycerol 3-phosphate (12-methyl-tridecanoyl, iso-C14) -> CDP-1,2-diisotetradecanoylglycerol (12-methyl-tridecanoyl, iso-C14) + Diphosphate  (cytosol)
   Genes: QZ37_RS08060 or QOR44_RS09075 [WP_000664686.1]

85. isotetradecanoyl-CDPdiacylglycerolsn-glycerol-3-phosphate 3-phosphatidyltransferase, EC 2.7.8.5
   CDP-1,2-diisotetradecanoylglycerol (12-methyl-tridecanoyl, iso-C14) + Glycerol 3-phosphate -> CMP + H+ + Phosphatidylglycerophosphate (12-methyltridecanoyl, iso-C14)  (cytosol)
   Genes: QZ37_RS08925 or WP_000239227.1

86. isotetradecanoyl-Phosphatidylglycerophosphate phosphohydrolase, EC 3.1.3.27
   H2O + Phosphatidylglycerophosphate (12-methyltridecanoyl, iso-C14) -> Phosphatidylglycerol (12-methyltridecanoyl, iso-C14) + phosphate  (cytosol)
   Genes: QZ37_RS07315

87. isopentadecanoyl-glycerol-3-phosphate O-acyltransferase, EC 2.3.1.15
   Glycerol 3-phosphate + H+ + fa3coa,Iso-C15:0 CoA Isopentadecanoyl-CoA -> 1-isopentadecanoyl-sn-glycerol 3-phosphate (13-methyl-tetradecanoyl, iso-C15) + CoA  (cytosol)
   Genes: WP_001884057.1 or (QZ37_RS05085 and QZ37_RS00950)

88. isopentadecanoyl-1-acylglycerol-3-phosphate O-acyltransferase, EC 2.3.1.51
   1-isopentadecanoyl-sn-glycerol 3-phosphate (13-methyl-tetradecanoyl, iso-C15) + fa3coa,Iso-C15:0 CoA Isopentadecanoyl-CoA -> CoA + H+ + 1,2-diisopentadecanoyl-sn-glycerol 3-phosphate (13-methyl-tetradecanoyl, iso-C15)  (cytosol)
   Genes: QZ37_RS03425 or WP_000500212.1

89. isopentadecanoyl-phosphatidate cytidylyltransferase, EC 2.7.7.41
   CTP + H+ + 1,2-diisopentadecanoyl-sn-glycerol 3-phosphate (13-methyl-tetradecanoyl, iso-C15) -> CDP-1,2-diisopentadecanoylglycerol (13-methyl-tetradecanoyl, iso-C15) + Diphosphate  (cytosol)
   Genes: QOR44_RS09075 [WP_000664686.1] or QZ37_RS08060

90. isopentadecanoyl-CDPdiacylglycerolsn-glycerol-3-phosphate 3-phosphatidyltransferase, EC 2.7.8.5
   CDP-1,2-diisopentadecanoylglycerol (13-methyl-tetradecanoyl, iso-C15) + Glycerol 3-phosphate -> CMP + H+ + Phosphatidylglycerophosphate (13-methyltetradecanoyl, iso-C15)  (cytosol)
   Genes: QZ37_RS08925 or WP_000239227.1

91. isopentadecanoyl-Phosphatidylglycerophosphate phosphohydrolase, EC 3.1.3.27
   H2O + Phosphatidylglycerophosphate (13-methyltetradecanoyl, iso-C15) -> Phosphatidylglycerol (13-methyltetradecanoyl, iso-C15) + phosphate  (cytosol)
   Genes: QZ37_RS07315

92. isohexadecanoyl-glycerol-3-phosphate O-acyltransferase, EC 2.3.1.15
   Glycerol 3-phosphate + H+ + fa6coa,Iso-C16:0 CoA Isohexadecanoyl-CoA -> 1-isohexadecanoyl-sn-glycerol 3-phosphate (14-methyl-pentadecanoyl, iso-C16) + CoA  (cytosol)
   Genes: WP_001884057.1 or (QZ37_RS00950 and QZ37_RS05085)

93. isohexadecanoyl-1-acylglycerol-3-phosphate O-acyltransferase, EC 2.3.1.51
   1-isohexadecanoyl-sn-glycerol 3-phosphate (14-methyl-pentadecanoyl, iso-C16) + fa6coa,Iso-C16:0 CoA Isohexadecanoyl-CoA -> CoA + H+ + 1,2-diisohexadecanoyl-sn-glycerol 3-phosphate (14-methyl-pentadecanoyl, iso-C16)  (cytosol)
   Genes: WP_000500212.1 or QZ37_RS03425

94. isohexadecanoyl-phosphatidate cytidylyltransferase, EC 2.7.7.41
   CTP + H+ + 1,2-diisohexadecanoyl-sn-glycerol 3-phosphate (14-methyl-pentadecanoyl, iso-C16) -> CDP-1,2-diisohexadecanoylglycerol (14-methyl-pentadecanoyl, iso-C16) + Diphosphate  (cytosol)
   Genes: QOR44_RS09075 [WP_000664686.1] or QZ37_RS08060

95. isohexadecanoyl-CDPdiacylglycerolsn-glycerol-3-phosphate 3-phosphatidyltransferase, EC 2.7.8.5
   CDP-1,2-diisohexadecanoylglycerol (14-methyl-pentadecanoyl, iso-C16) + Glycerol 3-phosphate -> CMP + H+ + Phosphatidylglycerophosphate (14-methylpentadecanoyl, iso-C16)  (cytosol)
   Genes: QZ37_RS08925 or WP_000239227.1

96. isohexadecanoyl-Phosphatidylglycerophosphate phosphohydrolase, EC 3.1.3.27
   H2O + Phosphatidylglycerophosphate (14-methylpentadecanoyl, iso-C16) -> Phosphatidylglycerol (14-methylpentadecanoyl, iso-C16) + phosphate  (cytosol)
   Genes: QZ37_RS07315

97. isoheptadecanoyl-glycerol-3-phosphate O-acyltransferase, EC 2.3.1.15
   Glycerol 3-phosphate + fa11coa, Iso-C17:0 CoA Isoheptadecanoyl-CoA -> 1-isoheptadecanoyl-sn-glycerol 3-phosphate (15-methyl-hexadecanoyl, iso-C17) + CoA  (cytosol)
   Genes: WP_001884057.1 or (QZ37_RS05085 and QZ37_RS00950)

98. isoheptadecanoyl-1-acylglycerol-3-phosphate O-acyltransferase, EC 2.3.1.51
   1-isoheptadecanoyl-sn-glycerol 3-phosphate (15-methyl-hexadecanoyl, iso-C17) + fa11coa, Iso-C17:0 CoA Isoheptadecanoyl-CoA -> CoA + 1,2-diisoheptadecanoyl-sn-glycerol 3-phosphate (15-methyl-hexadecanoyl, iso-C17)  (cytosol)
   Genes: WP_000500212.1 or QZ37_RS03425

99. isoheptadecanoyl-phosphatidate cytidylyltransferase, EC 2.7.7.41
   CTP + H+ + 1,2-diisoheptadecanoyl-sn-glycerol 3-phosphate (15-methyl-hexadecanoyl, iso-C17) -> CDP-1,2-diisoheptadecanoylglycerol (15-methyl-hexadecanoyl, iso-C17) + Diphosphate  (cytosol)
   Genes: QOR44_RS09075 [WP_000664686.1] or QZ37_RS08060

100. isoheptadecanoyl-CDPdiacylglycerolsn-glycerol-3-phosphate 3-phosphatidyltransferase, EC 2.7.8.5
   CDP-1,2-diisoheptadecanoylglycerol (15-methyl-hexadecanoyl, iso-C17) + Glycerol 3-phosphate -> CMP + H+ + Phosphatidylglycerophosphate (15-methyl-hexadecanoyl, iso-C17)  (cytosol)
   Genes: WP_000239227.1 or QZ37_RS08925

101. isoheptadecanoyl-Phosphatidylglycerophosphate phosphohydrolase, EC 3.1.3.27
   H2O + Phosphatidylglycerophosphate (15-methyl-hexadecanoyl, iso-C17) -> Phosphatidylglycerol (15-methyl-hexadecanoyl, iso-C17) + phosphate  (cytosol)
   Genes: QZ37_RS07315

102. isoheptadecanoyl-CDPdiacylglycerol-serine O-phosphatidyltransferase, EC 2.7.8.8
   CDP-1,2-diisoheptadecanoylglycerol (15-methyl-hexadecanoyl, iso-C17) + L-serine -> CMP + H+ + Phosphatidylserine (15-methyl-hexadecanoyl, iso-C17)  (cytosol)

103. isoheptadecanoyl-phosphatidylserine decarboxylase, EC 4.1.1.65
   H+ + Phosphatidylserine (15-methyl-hexadecanoyl, iso-C17) -> CO2 + Phosphatidylethanolamine (15-methyl-hexadecanoyl, iso-C17)  (cytosol)

104. isoheptadecanoyl-phosphatidic acid phosphatase, EC 3.1.3.4
   H2O + 1,2-diisoheptadecanoyl-sn-glycerol 3-phosphate (15-methyl-hexadecanoyl, iso-C17) -> 1,2-Diisoheptadecanoyl-sn-glycerol + phosphate  (cytosol)

105. isoheptadecanoyl-Diacylglycerol kinase, EC 2.7.1.107
   1,2-Diisoheptadecanoyl-sn-glycerol + ATP -> ADP + H+ + 1,2-diisoheptadecanoyl-sn-glycerol 3-phosphate (15-methyl-hexadecanoyl, iso-C17)  (cytosol)
   Genes: WP_000744287.1 or QZ37_RS06355 or WP_000833756.1

106. glycerol-3-phosphate cytidylyltransferase, EC 2.7.7.39
   CTP + Glycerol 3-phosphate + H+ -> CDPglycerol + Diphosphate  (cytosol)

107. Glycerol-3-Phosphate Dehydrogenase (NAD), EC 1.1.1.94
   Glycerol 3-phosphate + NAD+ <-> Dihydroxyacetone phosphate + H+ + NADH  (cytosol)
   Genes: QZ37_RS00840 or QZ37_RS00840

108. Alkaline Phosphatase, EC 3.1.3.1
   Dihydroxyacetone phosphate + H2O -> glycerone + phosphate  (cytosol)
   Genes: WP_000721260.1 or WP_038808640.1

109. glycerol-3-phosphate dehydrogenase (NADP), EC 1.1.1.94
   Glycerol 3-phosphate + NADP+ -> Dihydroxyacetone phosphate + H+ + NADPH  (cytosol)
   Genes: QZ37_RS00840 or QZ37_RS00840

110. glycerol-3-phosphate dehydrogenase (ubiquinone-8), EC 1.1.99.5
   Glycerol 3-phosphate + Ubiquinone-8 -> Dihydroxyacetone phosphate + Ubiquinol-8  (cytosol)
   Genes: WP_000166110.1

111. glycerol 3 phosphate dehydrogenase FAD, EC 1.1.5.3
   FAD + Glycerol 3-phosphate -> Dihydroxyacetone phosphate + FADH2  (cytosol)
   Genes: WP_000166110.1

112. glycerol 3 phosphate oxidase, EC 1.1.3.21
   Glycerol 3-phosphate + O2 -> Dihydroxyacetone phosphate + Hydrogen peroxide  (cytosol)
   Genes: WP_001884750.1 or QZ37_RS00200

113. CTP:D-fructose-6-phosphate 1-phosphotransferase
   CTP + D-Fructose 6-phosphate <-> CDP + D-Fructose 1,6-bisphosphate + H+  (cytosol)
   Genes: QZ37_RS07870

114. diacylglycerol kinase (n-C12:0), EC 2.7.1.107
   1,2-Diacyl-sn-glycerol (didodecanoyl, n-C12:0) + ATP -> ADP + H+ + 1,2-didodecanoyl-sn-glycerol 3-phosphate  (cytosol)
   Genes: WP_000744287.1 or QZ37_RS06355 or WP_000833756.1

115. diacylglycerol kinase (n-C14:0), EC 2.7.1.107
   1,2-Diacyl-sn-glycerol (ditetradecanoyl, n-C14:0) + ATP -> ADP + H+ + 1,2-ditetradecanoyl-sn-glycerol 3-phosphate  (cytosol)
   Genes: WP_000744287.1 or QZ37_RS06355 or WP_000833756.1

116. diacylglycerol kinase (n-C14:1), EC 2.7.1.107
   1,2-Diacyl-sn-glycerol (ditetradec-7-enoyl, n-C14:1) + ATP -> ADP + H+ + 1,2-ditetradec-7-enoyl-sn-glycerol 3-phosphate  (cytosol)
   Genes: WP_000744287.1 or QZ37_RS06355 or WP_000833756.1

117. diacylglycerol kinase (n-C16:0), EC 2.7.1.107
   1,2-Diacyl-sn-glycerol (dihexadecanoyl, n-C16:0) + ATP -> ADP + H+ + 1,2-dihexadecanoyl-sn-glycerol 3-phosphate  (cytosol)
   Genes: WP_000833756.1 or QZ37_RS06355 or WP_000744287.1

118. diacylglycerol kinase (n-C16:1), EC 2.7.1.107
   1,2-Diacyl-sn-glycerol (dihexadec-9-enoyl, n-C16:1) + ATP -> ADP + H+ + 1,2-dihexadec-9-enoyl-sn-glycerol 3-phosphate  (cytosol)
   Genes: QZ37_RS06355 or WP_000833756.1 or WP_000744287.1

119. diacylglycerol kinase (n-C18:1), EC 2.7.1.107
   1,2-Diacyl-sn-glycerol (dioctadec-11-enoyl, n-C18:1) + ATP -> ADP + H+ + 1,2-dioctadec-11-enoyl-sn-glycerol 3-phosphate  (cytosol)
   Genes: WP_000833756.1 or QZ37_RS06355 or WP_000744287.1

120. Ethanolamine-Phosphate Cytidylyltransferase, EC 2.7.7.14
   (2-Aminoethyl)phosphonate + CTP + H+ -> CMP-2-aminoethylphosphonate + Diphosphate  (cytosol)
   Genes: QZ37_RS07070

121. Glycerophosphodiester Phosphodiesterase (Glycerophosphocholine), EC 3.1.4.2, 3.1.4.46
   sn-Glycero-3-phosphocholine + H2O -> Choline + Glycerol 3-phosphate + H+  (cytosol)
   Genes: QZ37_RS05395 or WP_000942634.1

122. Choline dehydrogenase (NADP)
   Choline + NADP+ <-> betaine aldehyde + H+ + NADPH  (cytosol)
   Genes: QZ37_RS01115 or WP_001200712.1 or QZ37_RS02065 or QZ37_RS01110

123. Choline Kinase, EC 2.7.1.32
   ATP + Choline -> ADP + choline phosphate(1-) + H+  (cytosol)
   Genes: QZ37_RS05555 or WP_000659715.1

124. Glycerophosphodiester phosphodiesterase (Glycerophosphoethanolamine), EC 3.1.4.46
   sn-Glycero-3-phosphoethanolamine + H2O -> Ethanolamine + Glycerol 3-phosphate + H+  (cytosol)
   Genes: WP_000942634.1 or QZ37_RS05395

125. Glycerophosphodiester phosphodiesterase (Glycerophosphoglycerol), EC 3.1.4.46
   Glycerophosphoglycerol + H2O -> Glycerol 3-phosphate + Glycerol + H+  (cytosol)
   Genes: WP_000942634.1 or QZ37_RS05395

126. anteisopentadecanoyl-Diacylglycerol kinase, EC 2.7.1.107
   1,2-Dianteisopentadecanoyl-sn-glycerol + ATP -> ADP + H+ + 1,2-dianteisopentadecanoyl-sn-glycerol 3-phosphate (12-methyl-tetradecanoyl, anteiso-C15)  (cytosol)
   Genes: WP_000833756.1 or QZ37_RS06355 or WP_000744287.1

127. isohexadecanoyl-Diacylglycerol kinase, EC 2.7.1.107
   1,2-Diisohexadecanoyl-sn-glycerol + ATP -> ADP + H+ + 1,2-diisohexadecanoyl-sn-glycerol 3-phosphate (14-methyl-pentadecanoyl, iso-C16)  (cytosol)
   Genes: WP_000744287.1 or WP_000833756.1 or QZ37_RS06355

128. isopentadecanoyl-Diacylglycerol kinase, EC 2.7.1.107
   1,2-Diisopentadecanoyl-sn-glycerol + ATP -> ADP + H+ + 1,2-diisopentadecanoyl-sn-glycerol 3-phosphate (13-methyl-tetradecanoyl, iso-C15)  (cytosol)
   Genes: WP_000833756.1 or QZ37_RS06355 or WP_000744287.1

129. isotetradecanoyl-Diacylglycerol kinase, EC 2.7.1.107
   1,2-Diisotetradecanoyl-sn-glycerol + ATP -> ADP + H+ + 1,2-diisotetradecanoyl-sn-glycerol 3-phosphate (12-methyl-tridecanoyl, iso-C14)  (cytosol)
   Genes: WP_000833756.1 or QZ37_RS06355 or WP_000744287.1

130. Lysolecithin 2,3-acylmutase
   2-Acyl-Sn-Glycero-3-Phosphocholine <-> lysophosphatidylcholine  (cytosol)
   Genes: WP_000521426.1 or QZ37_RS03970

131. CTP:N-methylethanolamine-phosphate cytidylyltransferase
   N-methylethanolaminium phosphate(1-) + CTP + H+ <-> CDP-N-methylethanolamine + Diphosphate  (cytosol)
   Genes: WP_001865311.1 or QZ37_RS05995

132. Phosphoethanolamine Cytidyltransferase, EC 2.7.7.14
   CTP + O-phosphonatoethanaminium(1-) + H+ -> CDP-ethanolamine(1-) + Diphosphate  (cytosol)
   Genes: QZ37_RS07070

133. Alkyl Acylglycerol Phosphoethanolamine Transferase
   1-alkyl 2-acylglycerol + CDP-ethanolamine(1-) + H+ -> 1-alkyl 2-acylglycerol 3-phosphoethanolamine + CMP + H2O  (cytosol)
   Genes: QZ37_RS00270 or WP_000480025.1

Subsystem: Glycerophospholipid metabolism